AGORA 1.03 Fusobacterium nucleatum subsp. animalis D11, a genome-scale metabolic model of Fusobacterium nucleatum subsp. animalis D11: subsystems with one or two reactions

Tropane, piperidine and pyridine alkaloid biosynthesis
- L-allysine -> H2O + H+ + 1-piperideine-6-carboxylate in the cytosol. 2-Aminoadipate 6-semialdehyde (EC 1.2.1.31, 1.4.1.18), no gene assigned.

Miscellaneous
- methanol + NAD+ <-> formaldehyde + H+ + NADH in the cytosol. Alcohol Dehydrogenase (Methanol) (EC 1.1.1.244), no gene assigned.
- CO2 + H2O <-> H+ + Bicarbonate in the cytosol. Carboxylic Acid Dissociation, no gene assigned.

Methane metabolism
- formaldehyde + H2O + NAD+ -> Formate + 2 H+ + NADH in the cytosol. aldehyde dehydrogenase (formaldehyde, NAD) (EC 1.2.1.46), no gene assigned.

beta-Alanine metabolism
- L-glutamate(1-) + 3-oxopropanoate -> 2-Oxoglutarate + beta-alanine in the cytosol. 3-Aminopropanoate:2-oxoglutarate aminotransferase, irreversible, no gene assigned.

Glutathione metabolism
- L-cysteinylglycine + H2O -> L-cysteine + Glycine in the cytosol. Alanyl Aminopeptidase (Cys-Gly) (EC 3.4.11.1, 3.4.11.2, 3.4.11.23), encoded by 556264.3.peg.1291 or (556264.3.peg.1365 and 556264.3.peg.1366 and 556264.3.peg.1637) or 556264.3.peg.2076.

Nitrogen metabolism
- Carbamate + 2 H+ <-> CO2 + Ammonium in the cytosol. carbamate hydro-lyase, no gene assigned.

Benzoate degradation
- 2-Carboxy-2,5-dihydro-5-oxofuran-2-acetate + H+ -> 5-Oxo-4,5-dihydrofuran-2-acetate + CO2 in the cytosol. 4-carboxymuconolactone decarboxylase (EC 4.1.1.44), encoded by 556264.3.peg.1072 and 556264.3.peg.1073.

Nucleotide sugar metabolism
- dTTP + D-Glucose 1-phosphate + H+ -> dTDP-glucose(2-) + Diphosphate in the cytosol. Glucose-1-Phosphate Thymidylyltransferase (EC 2.7.7.24), encoded by 556264.3.peg.2030.
- dTDP-glucose(2-) -> dTDP-4-dehydro-6-deoxy-alpha-D-glucose(2-) + H2O in the cytosol. DTDPglucose 4, 6-Dehydratase (EC 4.2.1.46), encoded by 556264.3.peg.2032 or 556264.3.peg.2038.

Urea cycle
- L-Glutamate 5-semialdehyde -> 1-Pyrroline-5-carboxylate + H2O + H+ in the cytosol. L-Glutamate 5-Semialdehyde Dehydratase (Spontaneous), no gene assigned.
- H+ + Ornithine -> CO2 + Putrescine in the cytosol. Ornithine Decarboxylase (EC 4.1.1.17), encoded by 556264.3.peg.326.

tRNA Charging
- L-Glutamyl-tRNA(Glu) + H+ + NADPH -> L-Glutamate 1-semialdehyde + NADP+ + tRNA (Glu) in the cytosol. glutamyl-tRNA reductase (EC 1.2.1.70), encoded by 556264.3.peg.56.
- ATP + L-glutamate(1-) + tRNA (Glu) -> AMP + L-Glutamyl-tRNA(Glu) + Diphosphate in the cytosol. Glutamyl-tRNA synthetase (EC 6.1.1, 6.1.1.17, 6.1.1.24), encoded by 556264.3.peg.1049.

Tetrahydrobiopterin metabolism
- GTP + H2O -> 7,8-dihydroneopterin 3-triphosphate(4-) + Formate + H+ in the cytosol. GTP Cyclohydrolase I (EC 3.5.4.16), encoded by 556264.3.peg.1257.

Chloroalkane and chloroalkene degradation
- acetaldehyde + CO2 -> H+ + 3-oxopropanoate in the cytosol. 3-oxopropanoate synthase, no gene assigned.

Naphthalene degradation
- 2-Methylnaphthalene + Fumarate -> Naphthyl-2-methyl-succinic acid in the cytosol. Spore photoproduct lyase (EC 4.1.99.-), encoded by 556264.3.peg.915.

Unassigned
- H+ + Oxaloacetate -> CO2 + pyruvate in the cytosol. Oxaloacetate Decarboxylase (EC 1.1.1.38, 1.1.1.40, 4.1.1.3), encoded by 556264.3.peg.675.
- ATP + D-glycerate -> 3-Phospho-D-glycerate + ADP + H+ in the cytosol. ATP:(R)-Glycerate 3-Phosphotransferase Ec:2.7.1.31, no gene assigned.

Oxidative phosphorylation
- H2O + Diphosphate -> H+ + 2 phosphate in the cytosol. Inorganic Diphosphatase (EC 3.6.1.1), encoded by 556264.3.peg.591.

Others
- 5-Hydroxyisourate + H2O <-> (R)-Allantoin + CO2 in the cytosol. RE3351C, no gene assigned.
- H2O + Peptide-L-methionine + Oxidized thioredoxin <-> Peptide-L-methionine (R)-S-oxide + Reduced thioredoxin in the cytosol. Peptide-methionine thioredoxin-disulfide S-oxidoreductase, encoded by 556264.3.peg.1417 or 556264.3.peg.651.

Biosynthesis of siderophore group nonribosomal peptides
- Isochorismate -> pyruvate + Salicylic acid, o-Hydroxybenzoic acid in the cytosol. Isochorismate pyruvate-lyase (salicylate-forming), encoded by 556264.3.peg.915.

ROS detoxification
- Hydrogen peroxide + Reduced thioredoxin -> 2 H2O + Oxidized thioredoxin in the cytosol. hydrogen peroxide reductase (thioredoxin) (EC 1.11.1.15, 1.11.1.16), encoded by 556264.3.peg.1187 or 556264.3.peg.1589.

Sulfur metabolism
- H+ + NADPH + Oxidized thioredoxin <-> NADP+ + Reduced thioredoxin in the cytosol. Thioredoxin reductase (EC 1.8.1.9), encoded by 556264.3.peg.149.